lista-GEM (LabFisUFV/lista-GEM): Pantothenate and CoA biosynthesis
Organism: an organism or community that the file does not name
24 reactions and 15 genes.
The model file names no subsystems; reactions are grouped by the subsystem or pathway that their identifiers have in BiGG, VMH, KEGG or MetaCyc, so a group may be only a fragment of its pathway.

1. 2-aceto-2-hydroxybutanoate synthase, EC 2.2.1.6
   2-oxobutanoate + H+ + pyruvate => (S)-2-acetyl-2-hydroxybutanoate + carbon dioxide  (mitochondrion)
   Genes: (ODQ72120.1 and ODQ76162.1) or ODQ76162.1
   Note: Included by getModelFromHomology

2. ketol-acid reductoisomerase (2-aceto-2-hydroxybutanoate), EC 1.1.1.86
   (S)-2-acetyl-2-hydroxybutanoate + H+ + NADPH => (2R,3R)-2,3-dihydroxy-3-methylpentanoate + NADP(+)  (mitochondrion)
   Genes: ODQ74361.1
   Note: Included by getModelFromHomology

3. dihydroxy-acid dehydratase (2,3-dihydroxy-3-methylpentanoate), EC 4.2.1.9
   (2R,3R)-2,3-dihydroxy-3-methylpentanoate => (S)-3-methyl-2-oxopentanoate + H2O  (mitochondrion)
   Genes: ODQ69780.1 or ODQ69780.1
   Note: Included by getModelFromHomology

4. isoleucine transaminase, EC 2.6.1.42
   2-oxoglutarate + L-isoleucine <=> (S)-3-methyl-2-oxopentanoate + L-glutamate  (mitochondrion)
   Genes: ODQ72828.1 or ODQ75243.1
   Note: Included by getModelFromHomology

5. leucine transaminase, EC 2.6.1.42
   2-oxoglutarate + L-leucine <=> 4-methyl-2-oxopentanoate + L-glutamate  (mitochondrion)
   Genes: ODQ72828.1 or ODQ75243.1
   Note: Included by getModelFromHomology

6. valine transaminase, mitochondiral, EC 2.6.1.42
   2-oxoglutarate + L-valine <=> 3-methyl-2-oxobutanoate + L-glutamate  (mitochondrion)
   Genes: ODQ72828.1 or ODQ75243.1
   Note: Included by getModelFromHomology

7. 3-methyl-2-oxobutanoate hydroxymethyltransferase, EC 2.1.2.11
   3-methyl-2-oxobutanoate + 5,10-methylenetetrahydrofolate + H2O => 2-dehydropantoate + THF  (mitochondrion)
   Genes: ODQ73157.1
   Note: Included by getModelFromHomology

8. 2-oxo-4-methyl-3-carboxypentanoate decarboxylation, EC 2.6.1.42
   (2S)-2-isopropyl-3-oxosuccinate + H+ => 4-methyl-2-oxopentanoate + carbon dioxide  (cytoplasm)
   Genes: ODQ72828.1 or ODQ75243.1
   Note: Included by getModelFromHomology

9. leucine transaminase, EC 2.6.1.42
   2-oxoglutarate + L-leucine <=> 4-methyl-2-oxopentanoate + L-glutamate  (cytoplasm)
   Genes: ODQ72828.1 or ODQ75243.1
   Note: Included by getModelFromHomology

10. isoleucine transaminase, EC 2.6.1.42
   2-oxoglutarate + L-isoleucine <=> (S)-3-methyl-2-oxopentanoate + L-glutamate  (cytoplasm)
   Genes: ODQ72828.1 or ODQ75243.1
   Note: Included by getModelFromHomology

11. valine transaminase, EC 2.6.1.42
   2-oxoglutarate + L-valine <=> 3-methyl-2-oxobutanoate + L-glutamate  (cytoplasm)
   Genes: ODQ72828.1 or ODQ75243.1
   Note: Included by getModelFromHomology

12. 2-oxo-4-methyl-3-carboxypentanoate decarboxylation, EC 2.6.1.42
   (2S)-2-isopropyl-3-oxosuccinate + H+ => 4-methyl-2-oxopentanoate + carbon dioxide  (mitochondrion)
   Genes: ODQ72828.1 or ODQ75243.1
   Note: Included by getModelFromHomology

13. acetolactate synthase, EC 2.2.1.6
   H+ + 2 pyruvate => 2-acetyllactic acid + carbon dioxide  (mitochondrion)
   Genes: (ODQ72120.1 and ODQ76162.1) or ODQ76162.1
   Note: Included by getModelFromHomology

14. acetohydroxy acid isomeroreductase, EC 1.1.1.86
   2-acetyllactic acid + H+ + NADPH => (R)-2,3-dihydroxy-3-methylbutanoate + NADP(+)  (mitochondrion)
   Genes: ODQ74361.1
   Note: Included by getModelFromHomology

15. dihydroxy-acid dehydratase (2,3-dihydroxy-3-methylbutanoate), EC 4.2.1.9
   (R)-2,3-dihydroxy-3-methylbutanoate => 3-methyl-2-oxobutanoate + H2O  (mitochondrion)
   Genes: ODQ69780.1 or ODQ69780.1
   Note: Included by getModelFromHomology

16. dephospho-CoA kinase, EC 2.7.1.24
   3'-dephospho-CoA + ATP => ADP + coenzyme A + H+  (mitochondrion)
   Genes: ODQ74393.1
   Note: Included by getModelFromHomology

17. pantothenate synthase, EC 6.3.2.1
   (R)-pantoate + ATP + beta-alanine => (R)-pantothenate + AMP + diphosphate + H+  (cytoplasm)
   Genes: ODQ74661.1
   Note: Included by getModelFromHomology

18. pantothenate kinase, EC 2.7.1.33
   (R)-pantothenate + ATP => (R)-4'-phosphopantothenic acid + ADP + H+  (cytoplasm)
   Genes: ODQ73051.1
   Note: Included by getModelFromHomology

19. phosphopantothenate-cysteine ligase, EC 6.3.2.5
   (R)-4'-phosphopantothenic acid + CTP + L-cysteine => CMP + diphosphate + H+ + N-[(R)-4-phosphonopantothenoyl]-L-cysteine  (cytoplasm)
   Genes: ODQ75584.1
   Note: Included by getModelFromHomology

20. phosphopantothenoylcysteine decarboxylase, EC 4.1.1.36
   H+ + N-[(R)-4-phosphonopantothenoyl]-L-cysteine => carbon dioxide + pantetheine 4'-phosphate  (cytoplasm)
   Genes: ODQ76332.1
   Note: Included by getModelFromHomology

21. pantetheine-phosphate adenylyltransferase, EC 2.7.7.3
   ATP + H+ + pantetheine 4'-phosphate => 3'-dephospho-CoA + diphosphate  (cytoplasm)
   Genes: ODQ74790.1
   Note: Included by getModelFromHomology

22. ATP:pantothenate 4'-phosphotransferase, EC 2.7.1.33
   pantetheine + ATP => ADP + H+ + pantetheine 4'-phosphate  (cytoplasm)
   Genes: ODQ73051.1
   Note: Included by getModelFromHomology

23. ATP:pantothenate 4'-phosphotransferase, EC 2.7.1.33
   N-pantothenoylcysteine + ATP => N-[(R)-4-phosphonopantothenoyl]-L-cysteine + ADP + H+  (cytoplasm)
   Genes: ODQ73051.1
   Note: Included by getModelFromHomology

24. L-aminoadipate-semialdehyde dehydrogenase (NADPH), EC 1.2.1.31, 1.2.1.95, 2.7.8.7
   ATP + H+ + L-2-aminoadipate + NADPH => AMP + diphosphate + L-allysine + NADP(+)  (cytoplasm)
   Genes: RHTO_01494 and RHTO_06911
   Note: Identified by MENECO to produce biomass components

Genes: ODQ72120.1, ODQ76162.1, ODQ72828.1, ODQ75243.1, ODQ73157.1, ODQ74361.1, ODQ74393.1, ODQ69780.1, ODQ74790.1, ODQ73051.1, ODQ74661.1, ODQ75584.1, ODQ76332.1, RHTO_01494, RHTO_06911